Pseudomonas_aeruginosa_W70332_SEED_model (liaochen1988/Source_code_for_Pseudomonas_Metabolomics_Paper): Streptomycin biosynthesis
Organism: Pseudomonas aeruginosa
6 reactions and 7 genes.
The model file names no subsystems; reactions are grouped by the subsystem or pathway that their identifiers have in BiGG, VMH, KEGG or MetaCyc, so a group may be only a fragment of its pathway.

1. dTTP:alpha-D-glucose-1-phosphate thymidylyltransferase (rxn01675_c0), EC 2.7.7.24
   Glucose-1-phosphate + TTP ⇌ PPi + dTDPglucose  (cytosol_0)
   Genes: fig|287.6630.peg.5920

2. dTDPglucose 4,6-hydro-lyase (rxn01997_c0), EC 4.2.1.46
   dTDPglucose → H2O + dTDP-4-oxo-6-deoxy-D-glucose  (cytosol_0)
   Genes: fig|287.6630.peg.5918

3. dTDP-4-dehydro-6-deoxy-D-glucose 3,5-epimerase (rxn02000_c0), EC 5.1.3.13
   dTDP-4-oxo-6-deoxy-D-glucose ⇌ dTDP-4-oxo-L-rhamnose  (cytosol_0)
   Genes: fig|287.6630.peg.5921

4. dTDP-6-deoxy-L-mannose:NADP+ 4-oxidoreductase (rxn02003_c0), EC 1.1.1.133
   NADP + dTDP-rhamnose ⇌ NADPH + H+ + dTDP-4-oxo-L-rhamnose  (cytosol_0)
   Genes: (fig|287.6630.peg.931 or fig|287.6630.peg.5919) or (fig|287.6630.peg.5919 or fig|287.6630.peg.931)

5. 1D myo Inositol 3 phosphate phosphohydrolase (rxn00883_c0), EC 3.1.3.25
   H2O + Inositol 3-phosphate → Phosphate + L-Inositol  (cytosol_0)
   Genes: fig|287.6630.peg.1190

6. ATP:D-glucose 6-phosphotransferase (rxn00216_c0), EC 2.7.1.1, 2.7.1.2
   ATP + D-Glucose ⇌ ADP + H+ + D-glucose-6-phosphate  (cytosol_0)
   Genes: fig|287.6630.peg.1826